One subsystem of Path2Models BMID000000142769, a genome-scale metabolic model of Sulfolobus acidocaldarius Ron12/I: 9 reactions and 8 genes.
The model assigns no subsystems; reactions are grouped by the KEGG pathway of their KEGG reaction, so a group may be only a fragment of its pathway. Arrows are two-way because the pipeline did not curate directions.

1. 4-hydroxy-3-polyprenylbenzoate carboxy-lyase, EC 4.1.1.-
   H(+) + 4-Hydroxy-3-polyprenylbenzoate <-> CO(2) + 2-Polyprenylphenol  (intracellular)
   Genes: SACRON12I_RS04095 [SacRon12I_04145] or SACRON12I_RS06765 [SacRon12I_06875]
   KEGG R04985

2. 3-octaprenyl-4-hydroxybenzoate carboxy-lyase, EC 4.1.1.-
   H(+) + 4-hydroxy-3-octaprenylbenzoate <-> CO(2) + 2-octaprenylphenol  (intracellular)
   Genes: SACRON12I_RS04095 [SacRon12I_04145] or SACRON12I_RS06765 [SacRon12I_06875]
   KEGG R04986

3. R06859, EC 2.1.1.163
   H(+) + Phylloquinone + S-adenosyl-L-homocysteine <-> S-adenosyl-L-methionine + demethylphylloquinone  (intracellular)
   Genes: SACRON12I_RS09140 [SacRon12I_09335]
   KEGG R06859

4. S-adenosyl-L-methione:demethylmenaquinone methyltransferase, EC 2.1.1.163
   H(+) + S-adenosyl-L-homocysteine + Menaquinone <-> S-adenosyl-L-methionine + 2-Demethylmenaquinone  (intracellular)
   Genes: SACRON12I_RS09140 [SacRon12I_09335]
   KEGG R04993

5. R08774, EC 2.1.1.201
   S-adenosyl-L-homocysteine + 2-Polyprenyl-3-methyl-6-methoxy-1,4-benzoquinone <-> S-adenosyl-L-methionine + 2-Polyprenyl-6-methoxy-1,4-benzoquinone  (intracellular)
   Genes: SACRON12I_RS09140 [SacRon12I_09335]
   KEGG R08774

6. methyltransferase, EC 2.1.1.163, 2.1.1.201
   H(+) + S-adenosyl-L-homocysteine + 2-Octaprenyl-3-methyl-6-methoxy-1,4-benzoquinone <-> S-adenosyl-L-methionine + 6-methoxy-2-octaprenyl-1,4-benzoquinone  (intracellular)
   Genes: SACRON12I_RS09140 [SacRon12I_09335]
   KEGG R04990

7. L-tyrosine:2-oxoglutarate aminotransferase, EC 2.6.1.1, 2.6.1.5, 2.6.1.57, 2.6.1.9
   2-oxoglutarate + L-tyrosine zwitterion <-> 3-(4-hydroxyphenyl)pyruvate + L-glutamate  (intracellular)
   Genes: SACRON12I_RS06835 [SacRon12I_06950] or SACRON12I_RS02200 [SacRon12I_02225] or hisC [SacRon12I_07645]
   KEGG R00734

8. Polyisopentenylpyrolinate:4-hydroxybenzoate nonaprenyltransferase, EC 2.5.1.-, 2.5.1.39
   H(+) + diphosphate(3-) + 4-Hydroxy-3-polyprenylbenzoate <-> 4-hydroxybenzoate + all-trans-Polyprenyl diphosphate  (intracellular)
   Genes: SACRON12I_RS07460 [SacRon12I_07600] or SACRON12I_RS11260 [SacRon12I_11595]
   KEGG R05000

9. all-trans-octaprenyl-diphosphate:4-hydroxybenzoate 3-octaprenyltransferase, EC 2.5.1.-, 2.5.1.39
   4-hydroxybenzoate + all-trans-Octaprenyl diphosphate <-> diphosphate(3-) + 4-hydroxy-3-octaprenylbenzoate  (intracellular)
   Genes: SACRON12I_RS07460 [SacRon12I_07600] or SACRON12I_RS11260 [SacRon12I_11595]
   KEGG R05615

Subsystem: Ubiquinone and other terpenoid-quinone biosynthesis